Path2Models BMID000000141870: Methane metabolism
Organism: Bacillus cellulosilyticus (strain ATCC 21833 / DSM 2522 / FERM P-1141 / JCM 9156 / N-4)
29 reactions and 57 genes.
The model assigns no subsystems; reactions are grouped by the KEGG pathway of their KEGG reaction, so a group may be only a fragment of its pathway. Arrows are two-way because the pipeline did not curate directions.

1. D-fructose-1,6-bisphosphate D-glyceraldehyde-3-phosphate-lyase (glycerone-phosphate-forming) (MNXR2184_i), EC 4.1.2.13
   D-fructofuranose 1,6-bisphosphate(4-) <=> D-glyceraldehyde 3-phosphate + glycerone phosphate  (intracellular)
   Genes: Bcell_4103 or MetaCyc_GHTT_4212_MONOMER

2. ATP:D-fructose-6-phosphate 1-phosphotransferase (MNXR39694_i), EC 2.7.1.11
   H(+) + D-fructofuranose 1,6-bisphosphate(4-) + ADP <=> ATP + beta-D-fructofuranose 6-phosphate(2-)  (intracellular)
   Genes: Bcell_2196 or Bcell_3225 or MetaCyc_GHTT_2273_MONOMER or MetaCyc_GHTT_3313_MONOMER

3. D-Fructose-1,6-bisphosphate 1-phosphohydrolase (MNXR39683_i), EC 3.1.3.11
   H2O + D-fructofuranose 1,6-bisphosphate(4-) <=> beta-D-fructofuranose 6-phosphate(2-) + phosphate  (intracellular)
   Genes: Bcell_2196 or Bcell_3225 or MetaCyc_GHTT_4301_MONOMER

4. 3-Phosphoserine:2-oxoglutarate aminotransferase (MNXR32268_i), EC 2.6.1.52
   2-oxoglutarate + O-phospho-L-serine <=> 3-phospho-hydroxypyruvate + L-glutamate  (intracellular)
   Genes: Bcell_1470 or MetaCyc_GHTT_1535_MONOMER

5. 3-Phospho-D-glycerate:NAD+ 2-oxidoreductase (MNXR4184_i), EC 1.1.1.95
   H(+) + NADH(2-) + 3-phospho-hydroxypyruvate <=> 3-phospho-D-glycerate + NAD(+)  (intracellular)
   Genes: Bcell_2366 or MetaCyc_GHTT_1414_MONOMER

6. 2-Phospho-D-glycerate 2,3-phosphomutase (MNXR4195_i), EC 5.4.2.1, 5.4.2.4
   3-phospho-D-glycerate <=> 2-phospho-D-glycerate  (intracellular)
   Genes: Bcell_0229 or Bcell_0605 or Bcell_0714 or Bcell_3517 or MetaCyc_GHTT_261_MONOMER or MetaCyc_GHTT_650_MONOMER or MetaCyc_GHTT_759_MONOMER or MetaCyc_GHTT_849_MONOMER or MetaCyc_GHTT_1326_MONOMER or MetaCyc_GHTT_3626_MONOMER

7. 2-phospho-D-glycerate hydro-lyase (phosphoenolpyruvate-forming) (MNXR1898_i), EC 4.2.1.11
   H2O + phosphoenolpyruvate <=> 2-phospho-D-glycerate  (intracellular)
   Genes: Bcell_3516 or MetaCyc_GHTT_3625_MONOMER

8. (S)-malate:NAD+ oxidoreductase (MNXR3464_i), EC 1.1.1.299, 1.1.1.37, 1.1.1.38
   H(+) + NADH(2-) + oxaloacetate <=> NAD(+) + (S)-malate  (intracellular)
   Genes: Bcell_3218 or MetaCyc_GHTT_3306_MONOMER or MetaCyc_GHTT_4362_MONOMER

9. D-Glycerate:NAD+ 2-oxidoreductase (MNXR2769_i), EC 1.1.1.26, 1.1.1.29, 1.1.1.79, 1.1.1.81
   H(+) + NADH(2-) + 3-hydroxypyruvate <=> D-glycerate + NAD(+)  (intracellular)
   Genes: Bcell_1349

10. S-(hydroxymethyl)glutathione dehydrogenase (MNXR2062_i), EC 1.-.-.-, 1.1.1.284
   H(+) + NADH(2-) + S-formylglutathionate(1-) <=> S-(hydroxymethyl)glutathione(1-) + NAD(+)  (intracellular)
   Genes: Bcell_3340

11. S-(hydroxymethyl)glutathione synthase (MNXR2064_i), EC 4.4.1.22
   formaldehyde + glutathione <=> S-(hydroxymethyl)glutathione(1-)  (intracellular)

12. methanol:NAD+ oxidoreductase (MNXR640_i), EC 1.1.1.244
   H(+) + NADH(2-) + formaldehyde <=> methanol + NAD(+)  (intracellular)
   Genes: Bcell_0008 or Bcell_0468

13. Methanol:oxygen oxidereductase (MNXR10335_i), EC 1.1.3.13
   hydrogen peroxide + formaldehyde <=> methanol + dioxygen  (intracellular)
   Genes: Bcell_0008 or Bcell_0468

14. methanol:ferricytochrome-c oxidoreductase (MNXR14745_i), EC 1.1.2.7
   2 H(+) + 2 ferrocytochrome c + formaldehyde <=> methanol + 2 ferricytochrome c  (intracellular)
   Genes: Bcell_0008 or Bcell_0468

15. Formate:NAD+ oxidoreductase (MNXR2200_i), EC 1.2.1.2
   formate + NAD(+) <=> NADH(2-) + CO(2)  (intracellular)
   Genes: MetaCyc_GHTT_3020_MONOMER

16. pyruvate:ferredoxin 2-oxidoreductase (CoA-acetylating) (MNXR56605_i), EC 1.2.7.-, 1.2.7.1
   H(+) + CO(2) + reduced ferredoxin + acetyl-CoA(4-) <=> CoA + oxidized ferredoxin + pyruvate  (intracellular)
   Genes: Bcell_2176 or Bcell_2177 or Bcell_0771 or Bcell_1733 or Bcell_2665 or Bcell_2666 or Bcell_2667 or Bcell_2668 or Bcell_3086 or MetaCyc_GHTT_815_MONOMER or MetaCyc_GHTT_2253_MONOMER

17. carbon-monoxide,water:ferredoxin oxidoreductase (MNXR8397_i), EC 1.2.7.4
   CO(2) + reduced ferredoxin <=> oxidized ferredoxin + H2O + carbon monoxide(1+)  (intracellular)
   Genes: Bcell_2029

18. carbon monoxide dehydrogenase/acetyl-CoA synthase (CODH/ACS) (MNXR18594_i), EC 1.2.7.4, 1.2.99.2, 2.1.1.245, 2.3.1.-, 2.3.1.169
   H(+) + acetyl-CoA(4-) + 5,6,7,8-tetrahydromethanopterin(3-) <=> CoA + 5-methyl-5,6,7,8-tetrahydromethanopterin + carbon monoxide(1+)  (intracellular)
   Genes: Bcell_2029

19. ATP:pyruvate,water phosphotransferase (MNXR4414_i), EC 2.7.9.2
   H2O + pyruvate + ATP <=> 2 H(+) + AMP + phosphoenolpyruvate + phosphate  (intracellular)
   Genes: Bcell_3224

20. phosphate:oxaloacetate carboxy-lyase (adding phosphate;phosphoenolpyruvate-forming) (MNXR4381_i), EC 4.1.1.31
   H(+) + oxaloacetate + phosphate <=> CO(2) + H2O + phosphoenolpyruvate  (intracellular)
   Genes: Bcell_3679

21. formate:NADP+ oxidoreductase (MNXR6148_i), EC 1.2.1.2, 1.2.1.43
   formate + NADP(+) <=> CO(2) + NADPH  (intracellular)
   Genes: MetaCyc_GHTT_3020_MONOMER

22. (2R)-O-phospho-3-sulfolactate sulfo-lyase (MNXR4482_i), EC 4.4.1.19
   (2R)-2-O-phosphonato-3-sulfonatolactate(4-) <=> phosphoenolpyruvate + HSO(3)(-)  (intracellular)
   Genes: Bcell_3136 or MetaCyc_GHTT_3222_MONOMER

23. acetyl-CoA:phosphate acetyltransferase (MNXR4502_i), EC 2.3.1.8
   CoA + acetyl phosphate(2-) <=> acetyl-CoA(4-) + phosphate  (intracellular)
   Genes: Bcell_4133 or MetaCyc_GHTT_4242_MONOMER

24. Acetate:CoA ligase (AMP-forming) (MNXR453_i), EC 6.2.1.1
   diphosphate(3-) + AMP + acetyl-CoA(4-) <=> CoA + acetate + ATP  (intracellular)
   Genes: Bcell_1949 or MetaCyc_GHTT_2021_MONOMER

25. ATP:acetate phosphotransferase (MNXR390_i), EC 2.7.2.1, 2.7.2.15
   acetyl phosphate(2-) + ADP <=> acetate + ATP  (intracellular)
   Genes: Bcell_3245 or MetaCyc_GHTT_3333_MONOMER

26. O-phospho-L-serine phosphohydrolase (MNXR4486_i), EC 3.1.3.2, 3.1.3.26, 3.1.3.3, 3.1.3.8
   H2O + O-phospho-L-serine <=> L-serine + phosphate  (intracellular)
   Genes: MetaCyc_GHTT_377_MONOMER

27. 5,10-Methylenetetrahydrofolate:glycine hydroxymethyltransferase (MNXR2619_i), EC 2.1.2.1
   (6R)-5,10-methylenetetrahydrofolate + H2O + glycine <=> L-serine + (6S)-5,6,7,8-tetrahydrofolate  (intracellular)
   Genes: Bcell_4082 or Bcell_1686 or MetaCyc_GHTT_4192_MONOMER

28. 5,10-methylenetetrahydromethanopterin:glycine hydroxymethyltransferase (MNXR18595_i), EC 2.1.2.-, 2.1.2.1
   H2O + glycine + 5,10-methylenetetrahydromethanopterin(3-) <=> L-serine + 5,6,7,8-tetrahydromethanopterin(3-)  (intracellular)
   Genes: Bcell_4082

29. L-Serine:glyoxylate aminotransferase (MNXR5465_i), EC 2.6.1.45
   L-serine + glyoxylate <=> glycine + 3-hydroxypyruvate  (intracellular)
   Genes: Bcell_4082

Genes: Bcell_4103, MetaCyc_GHTT_4212_MONOMER, Bcell_3516, MetaCyc_GHTT_3625_MONOMER, Bcell_0229, Bcell_0605, Bcell_0714, Bcell_3517, MetaCyc_GHTT_261_MONOMER, MetaCyc_GHTT_650_MONOMER, MetaCyc_GHTT_759_MONOMER, MetaCyc_GHTT_849_MONOMER, MetaCyc_GHTT_1326_MONOMER, MetaCyc_GHTT_3626_MONOMER, Bcell_2196, Bcell_3225, MetaCyc_GHTT_2273_MONOMER, MetaCyc_GHTT_3313_MONOMER, Bcell_2176, Bcell_2177, Bcell_0771, Bcell_1733, Bcell_2665, Bcell_2666, Bcell_2667, Bcell_2668, Bcell_3086, MetaCyc_GHTT_815_MONOMER, MetaCyc_GHTT_2253_MONOMER, Bcell_1949, MetaCyc_GHTT_2021_MONOMER, Bcell_3218, MetaCyc_GHTT_3306_MONOMER, MetaCyc_GHTT_4362_MONOMER, Bcell_2366, MetaCyc_GHTT_1414_MONOMER, Bcell_1470, MetaCyc_GHTT_1535_MONOMER, Bcell_4082, Bcell_1686, MetaCyc_GHTT_4192_MONOMER, Bcell_4133, MetaCyc_GHTT_4242_MONOMER, Bcell_3245, MetaCyc_GHTT_3333_MONOMER, Bcell_3679, Bcell_1349, Bcell_2029, Bcell_3340, Bcell_3136, MetaCyc_GHTT_3222_MONOMER, Bcell_0008, Bcell_0468, Bcell_3224, MetaCyc_GHTT_4301_MONOMER, MetaCyc_GHTT_377_MONOMER, MetaCyc_GHTT_3020_MONOMER